Starch and sucrose metabolism in Bifidobacterium breve UCC2003 NCIMB8807
Subsystem of AGORA2 Bifidobacterium breve UCC2003 NCIMB8807, a genome-scale metabolic model of Bifidobacterium breve UCC2003 NCIMB8807, version 2.01. It holds 28 reactions and 19 genes.

reaction | equation | compartment | EC | gene rule | PMID
AMY1e: Alpha-Amylase, Extracellular (Strch1 -> Strch2) | 8 H2O + starch, structure 1 (1,6-{7[1,4-Glc], 4[1,4-Glc]}) → 8 D-glucose + starch, structure 2 (1,6-{2[1,4-Glc], [1,4-Glc]}) | extracellular space | - | - | -
O16G2e: Oligo-1, 6-Glucosidase (Strch2 ->Strch3), Extracellular | H2O + starch, structure 2 (1,6-{2[1,4-Glc], [1,4-Glc]}) → D-glucose + Maltose | extracellular space | - | - | -
AMY2e: Alpha-Amylase, Extracellular (Glygn2 -> Glygn4) | glycogen, structure 2 (glycogenin-1,6-{7[1,4-Glc], 4[1,4-Glc]}) + 8 H2O → 8 D-glucose + glycogen, structure 4 (glycogenin-1,6-{2[1,4-Glc], [1,4-Glc]}) | extracellular space | - | - | -
O16G1e: Oligo-1, 6-Glucosidase (Glygn4 -> Glygn5), Extracellular | glycogen, structure 4 (glycogenin-1,6-{2[1,4-Glc], [1,4-Glc]}) + H2O → D-glucose + glycogen, structure 5 (glycogenin-2[1,4-Glc]) | extracellular space | - | - | -
GAMYe: Glucoamylase, Extracellular (Glygn5 -> Malt) | glycogen, structure 5 (glycogenin-2[1,4-Glc]) + H2O → Tyr-194 of apo-glycogenin protein (primer for glycogen synthesis) + Maltose | extracellular space | - | - | -
AMYLOPECTe: Amylopectin hydrolysis | Amylopectin, 900 repeat units + 299 H2O → 300 maltotriose | extracellular space | - | - | -
AMYLe: amylose hydrolysis by alpha-1,4-amylase | amylose (n=300 repeat units, alpha-1,4-glc) + 199 H2O → 100 D-glucose + 100 Maltose | extracellular space | 3.2.1.1 | - | -
BGLA: 1,4-beta-D-Glucan glucohydrolase | cellobiose + H2O → 2 D-glucose | cytosol | 3.2.1.21 | 326426.7.peg.2063 or 326426.7.peg.120 or 326426.7.peg.2067 or 326426.7.peg.1561 | -
MADGBG: beta-glucosidase (methyl-alpha-D-glucoside) | H2O + alpha-Methyl-D-glucoside ⇌ D-glucose + methanol | cytosol | 3.2.1.21 | 326426.7.peg.2063 or 326426.7.peg.120 or 326426.7.peg.2067 or 326426.7.peg.1561 | -
MBDGBG: beta-glucosidase | H2O + beta-Methylglucoside ⇌ D-glucose + methanol | cytosol | 3.2.1.21 | 326426.7.peg.2063 or 326426.7.peg.120 or 326426.7.peg.2067 or 326426.7.peg.1561 | -
MLTP4: Maltose phosphorylase | Maltose + phosphate ⇌ beta D-Glucose 1-phosphate + D-glucose | cytosol | 2.4.1.8 | 326426.7.peg.1832 and 326426.7.peg.1832 | -
TREGLUDR2: alpha,alpha-Trehalose:orthophosphate beta-D-glucosyltransferase | phosphate + Trehalose ⇌ beta D-Glucose 1-phosphate + D-glucose | cytosol | 2.4.1.64 | 326426.7.peg.1832 and 326426.7.peg.1832 | -
DEXTRINASE: Maltodextrin glucosidase (dextrin) | Dextrin + 5 H2O → 6 D-glucose | cytosol | 3.2.1.20 | 326426.7.peg.620 or 326426.7.peg.2014 | -
FFSD: beta-fructofuranosidase | H2O + Sucrose 6-phosphate → D-Fructose + D-Glucose 6-phosphate | cytosol | 3.2.1.26 | - | -
GLCP3: Glycogen phosphorylase | Glycogen + H+ + phosphate ⇌ D-Glucose 1-phosphate + glycogen(n-1) | cytosol | 2.4.1.1 | 326426.7.peg.68 or 326426.7.peg.934 | -
ISOMALT: Isomaltose 6-alpha-D-glucanohydrolase | H2O + Isomaltose, Brachiose → 2 D-glucose | cytosol | 3.2.1.10 | 326426.7.peg.620 or 326426.7.peg.2014 | -
MALT6PH: maltose-6-phosphate hydrolase | H2O + Maltose 6-phosphate → D-Glucose 6-phosphate + D-glucose | cytosol | 3.2.1.122 | - | -
MTI: maltose trehalose isomerase | Trehalose ⇌ Maltose | cytosol | 5.4.99.16 | 326426.7.peg.128 | -
AMALT1: Amylomaltase (maltotriose) | Maltose + maltotriose → D-glucose + Maltotetraose | cytosol | 2.4.1.25 | 326426.7.peg.127 or 326426.7.peg.1785 | -
AMALT2: Amylomaltase (maltotetraose) | Maltose + Maltotetraose → D-glucose + maltopentaose | cytosol | 2.4.1.25 | 326426.7.peg.127 or 326426.7.peg.1785 | -
AMALT3: Amylomaltase (maltopentaose) | Maltose + maltopentaose → D-glucose + Maltohexaose | cytosol | 2.4.1.25 | 326426.7.peg.127 or 326426.7.peg.1785 | -
AMALT4: Amylomaltase (maltohexaose) | Maltose + Maltohexaose → D-glucose + maltoheptaose | cytosol | 2.4.1.25 | 326426.7.peg.127 or 326426.7.peg.1785 | -
MLTG5: Maltodextrin glucosidase (maltoheptaose) | H2O + maltoheptaose → D-glucose + Maltohexaose | cytosol | 3.2.1.1 | 326426.7.peg.620 or 326426.7.peg.2014 | -
MLTG4: Maltodextrin glucosidase (maltohexaose) | H2O + Maltohexaose → D-glucose + maltopentaose | cytosol | 3.2.1.1 | 326426.7.peg.620 or 326426.7.peg.2014 | -
MLTG3: Maltodextrin glucosidase (maltopentaose) | H2O + maltopentaose → D-glucose + Maltotetraose | cytosol | 3.2.1.1 | 326426.7.peg.620 or 326426.7.peg.2014 | -
MLTG2: Maltodextrin glucosidase (maltotetraose) | H2O + Maltotetraose → D-glucose + maltotriose | cytosol | 3.2.1.1 | 326426.7.peg.620 or 326426.7.peg.2014 | -
MLTG1: Maltodextrin Glucosidase (Maltotriose) | H2O + maltotriose → D-glucose + Maltose | cytosol | 3.2.1.20 | 326426.7.peg.620 or 326426.7.peg.2014 | -
MALT: Alpha-Glucosidase | H2O + Maltose → 2 D-glucose | cytosol | 3.2.1.20 | (326426.7.peg.620 or 326426.7.peg.2014) or (326426.7.peg.29 or 326426.7.peg.30 or 326426.7.peg.122 or 326426.7.peg.2016 or 326426.7.peg.28) or (326426.7.peg.1249 or 326426.7.peg.25) | -

Genes: 326426.7.peg.127, 326426.7.peg.1785, 326426.7.peg.2063, 326426.7.peg.120, 326426.7.peg.2067, 326426.7.peg.1561, 326426.7.peg.620, 326426.7.peg.2014, 326426.7.peg.68, 326426.7.peg.934, 326426.7.peg.29, 326426.7.peg.30, 326426.7.peg.122, 326426.7.peg.2016, 326426.7.peg.28, 326426.7.peg.1249, 326426.7.peg.25, 326426.7.peg.1832, 326426.7.peg.128